Folate metabolism in Escherichia coli O157 H7 str FRIK2000
Subsystem of AGORA2 Escherichia coli O157 H7 str FRIK2000, a genome-scale metabolic model of Escherichia coli O157 H7 str FRIK2000, version 2.01. It holds 24 reactions and 20 genes.

reaction | equation | compartment | EC | gene rule | PMID
ADCS: 4-amino-4-deoxychorismate synthase | chorismate + L-glutamine → 4-amino-4-deoxychorismate + L-glutamate | cytosol | 2.6.1.85 | 637388.3.1733_21.peg or 637388.3.4772_22.peg | -
ADCL: 4-aminobenzoate synthase | 4-amino-4-deoxychorismate → 4-Aminobenzoate + proton + Pyruvate | cytosol | 4.1.3.38 | 637388.3.4085.peg | -
DHPS: dihydropteroate synthase | 2-Amino-4-hydroxy-6-hydroxymethyl-7,8-dihydropteridine + 4-Aminobenzoate → Dihydropteroate + Water | cytosol | 2.5.1.15 | MBRIFRIK2000_RS0126805 | -
DHFS: dihydrofolate synthase | ATP + Dihydropteroate + L-glutamate → ADP + 7,8-Dihydrofolate + proton + hydrogenphosphate | cytosol | 6.3.2.12 | 637388.3.268_11_19.peg | -
DHFOR2: dihydrofolate reductase | 7,8-Dihydrofolate + Nicotinamide adenine dinucleotide phosphate ⇌ Folate + Nicotinamide adenine dinucleotide phosphate - reduced | cytosol | 1.5.1.3 | MBRIFRIK2000_RS0125610 or MBRIFRIK2000_RS0119800 | -
DHFR: Dihydrofolate Reductase | 7,8-Dihydrofolate + proton + Nicotinamide adenine dinucleotide phosphate - reduced ⇌ Nicotinamide adenine dinucleotide phosphate + 5,6,7,8-Tetrahydrofolate | cytosol | 1.5.1.3 | 637388.3.3889_12.peg | -
FPGS_tm: TetrahydrofolateL-glutamate gamma-ligase (ADP-forming) | ATP + L-glutamate + 5,6,7,8-Tetrahydrofolate → ADP + proton + hydrogenphosphate + Tetrahydrofolyl-[Glu](2) | cytosol | 6.3.2.17 | 637388.3.268_11_19.peg | -
FOLD3: dihydropteroate synthase | 2-Amino-4-hydroxy-6-hydroxymethyl-7,8-dihydropteridine diphosphate + 4-Aminobenzoate → Dihydropteroate + Diphosphate | cytosol | 2.5.1.15 | 637388.3.5269.peg or 637388.3.655.peg | -
FPGS7: Folylpolyglutamate Synthetase (10Fthf) | 10-Formyltetrahydrofolate + ATP + 4 L-glutamate → 10-formyltetrahydrofolate-[Glu](5) + ADP + 3 Water + proton + hydrogenphosphate | cytosol | 6.3.2.17 | MBRIFRIK2000_RS0101330 and MBRIFRIK2000_RS0101330 | -
AKP1: alkaline phosphatase (Dihydroneopterin) | 7,8-dihydroneopterin 3-triphosphate(4-) + 3 Water → Dihydroneopterin + 2 proton + 3 hydrogenphosphate | cytosol | 3.1.3.1 | MBRIFRIK2000_RS0104540 | -
DHNPA: dihydroneopterin aldolase | Dihydroneopterin → 2-Amino-4-hydroxy-6-hydroxymethyl-7,8-dihydropteridine + glycolaldehyde | cytosol | 4.1.2.25 | 637388.3.5149_7.peg | -
HPPK: 2-amino-4-hydroxy-6-hydroxymethyldihydropteridine diphosphokinase | 2-Amino-4-hydroxy-6-hydroxymethyl-7,8-dihydropteridine + ATP → 2-Amino-4-hydroxy-6-hydroxymethyl-7,8-dihydropteridine diphosphate + AMP + proton | cytosol | 2.7.6.3 | 637388.3.3984.peg | -
DAPMDH: Meso-diaminopimelate D-dehydrogenase | meso-2,6-Diaminoheptanedioate + Water + Nicotinamide adenine dinucleotide phosphate ⇌ proton + L-2-Amino-6-oxopimelate + Nicotinamide adenine dinucleotide phosphate - reduced + Ammonium | cytosol | 1.4.1.16 | 637388.3.3241.peg | -
DNTPPA: Dihydroneopterin triphosphate pyrophosphatase | 7,8-dihydroneopterin 3-triphosphate(4-) + Water → Dihydroneopterin monophosphate + proton + Diphosphate | cytosol | 3.6.1.- | - | -
DNMPPA: Dihydroneopterin monophosphate dephosphorylase | Dihydroneopterin monophosphate + Water → Dihydroneopterin + hydrogenphosphate | cytosol | 3.6.1.- | - | -
FTHFCL: 5-Formethyltetrahydrofolate Cyclo-Ligase | 5-formyltetrahydrofolate(2-) + ATP → ADP + 5,10-Methenyltetrahydrofolate + hydrogenphosphate | cytosol | 6.3.3.2 | MBRIFRIK2000_RS0116760 | -
MTHFC: Methenyltetrahydrofolate Cyclohydrolase | Water + 5,10-Methenyltetrahydrofolate ⇌ 10-Formyltetrahydrofolate + proton | cytosol | 3.5.4.9 | MBRIFRIK2000_RS0105325 and MBRIFRIK2000_RS0105325 | -
FTHFD: formyltetrahydrofolate deformylase | 10-Formyltetrahydrofolate + Water → Formate + proton + 5,6,7,8-Tetrahydrofolate | cytosol | 3.5.1.10 | MBRIFRIK2000_RS0110260 | -
MTHFD: Methylenetetrahydrofolate Dehydrogenase (NADP) | 5,10-Methylenetetrahydrofolate + Nicotinamide adenine dinucleotide phosphate ⇌ 5,10-Methenyltetrahydrofolate + Nicotinamide adenine dinucleotide phosphate - reduced | cytosol | 1.5.1.5 | MBRIFRIK2000_RS0105325 and MBRIFRIK2000_RS0105325 | -
METFR: methylenetetrahydrofolate reductase NADPH2 | 5-Methyltetrahydrofolate + Nicotinamide adenine dinucleotide phosphate ⇌ 2 proton + 5,10-Methylenetetrahydrofolate + Nicotinamide adenine dinucleotide phosphate - reduced | cytosol | 1.5.1.20 | MBRIFRIK2000_RS0117845 | -
r0120: GTP 7, 8-8, 9-Dihydrolase | GTP + Water → Formamidopyrimidine nucleoside triphosphate | cytosol | 3.5.4.16 | MBRIFRIK2000_RS0102105 | -
r0775: Formamidopyrimidine Nucleoside Triphosphate 7, 8-8, 9-Dihydrolase | Formamidopyrimidine nucleoside triphosphate + Water → 2,5-Diaminopyrimidine nucleoside triphosphate + Formate + proton | cytosol | 3.5.4.16 | MBRIFRIK2000_RS0102105 | -
r0777: GTP 7, 8-8, 9-Dihydrolase | 2,5-Diaminopyrimidine nucleoside triphosphate → 2,5-Diamino-6-(5-triphosphoryl-3,4-trihydroxy-2-oxopentyl)- amino-4-oxopyrimidine | cytosol | 3.5.4.16 | MBRIFRIK2000_RS0102105 | -
r0708: 2-Amino-4-Hydroxy-6- (Erythro-1, 2, 3-Trihydroxypropyl) Dihydropteridine Triphosphate 7, 8-8, 9-Dihydrolase | 7,8-dihydroneopterin 3-triphosphate(4-) + Water → 2,5-Diamino-6-(5-triphosphoryl-3,4-trihydroxy-2-oxopentyl)- amino-4-oxopyrimidine | cytosol | 3.5.4.16 | MBRIFRIK2000_RS0102105 | -